Pathway: Biosynthesis of secondary metabolites - Lelliottia jeotgali (part 3 of 3)
KEGG pathway lef01110
Organism: Lelliottia jeotgali (Prokaryotes > Bacteria > Enterobacteria > Lelliottia)
Derived from the reference map by orthology, which does not show that the pathway is active here.

Further reactions:
L-Glutamate 5-semialdehyde <=> L-Glutamyl 5-phosphate. L-Glutamate 5-semialdehyde + Orthophosphate + NADP+ <=> L-Glutamyl 5-phosphate + NADPH + H+ (R03313, EC 1.2.1.41). Catalysed by glutamate-5-semialdehyde dehydrogenase: LJPFL01_0858.
N-Acetyl-L-glutamate 5-semialdehyde <=> N-Acetyl-L-glutamate 5-phosphate. N-Acetyl-L-glutamate 5-semialdehyde + Orthophosphate + NADP+ <=> N-Acetyl-L-glutamate 5-phosphate + NADPH + H+ (R03443, EC 1.2.1.38). Catalysed by N-acetyl-gamma-glutamyl-phosphate reductase: LJPFL01_4148.
L-Ornithine <=> Putrescine. L-Ornithine <=> Putrescine + CO2 (R00670, EC 4.1.1.17). Catalysed by ornithine decarboxylase: LJPFL01_1259, LJPFL01_3457.
N-Methylputrescine <=> 1-Methylpyrrolinium. N-Methylputrescine + Oxygen + H+ <=> 1-Methylpyrrolinium + Hydrogen peroxide + Ammonia (R04027, EC 1.4.3.21). Catalysed by primary-amine oxidase: LJPFL01_1998.
S-Adenosylmethioninamine + Putrescine <=> Spermidine. S-Adenosylmethioninamine + Putrescine <=> 5'-Methylthioadenosine + Spermidine (R01920, EC 2.5.1.16). Catalysed by spermidine synthase: LJPFL01_0758.
sn-Glycerol 3-phosphate <=> Glycerone phosphate. sn-Glycerol 3-phosphate + NAD+ <=> Glycerone phosphate + NADH + H+ (R00842, EC 1.1.1.94). Catalysed by glycerol-3-phosphate dehydrogenase (NAD(P)+): LJPFL01_0120.
sn-Glycerol 3-phosphate <=> Glycerone phosphate. sn-Glycerol 3-phosphate + NADP+ <=> Glycerone phosphate + NADPH + H+ (R00844, EC 1.1.1.94). Catalysed by glycerol-3-phosphate dehydrogenase (NAD(P)+): LJPFL01_0120.
sn-Glycerol 3-phosphate <=> Glycerone phosphate. sn-Glycerol 3-phosphate + FAD <=> Glycerone phosphate + FADH2 (R00848, EC 1.1.5.3). Catalysed by glycerol-3-phosphate dehydrogenase: LJPFL01_3940.
sn-Glycerol 3-phosphate <=> 1-Acyl-sn-glycerol 3-phosphate. sn-Glycerol 3-phosphate + Acyl-CoA <=> 1-Acyl-sn-glycerol 3-phosphate + CoA (R00851, EC 2.3.1.15). Catalysed by glycerol-3-phosphate O-acyltransferase: LJPFL01_0245.
sn-Glycerol 3-phosphate <=> 1-Acyl-sn-glycerol 3-phosphate. Acyl phosphate + sn-Glycerol 3-phosphate <=> 1-Acyl-sn-glycerol 3-phosphate + Orthophosphate (R12241, EC 2.3.1.275). Catalysed by acyl phosphate:glycerol-3-phosphate acyltransferase: LJPFL01_3559.
D-Ribulose 5-phosphate <=> D-Xylulose 5-phosphate (R01529, EC 5.1.3.1). Catalysed by ribulose-phosphate 3-epimerase: LJPFL01_3904.
2-Polyprenyl-6-methoxyphenol <=> 2-Polyprenyl-6-methoxy-1,4-benzoquinone. 2-Polyprenyl-6-methoxyphenol + Oxygen <=> 2-Polyprenyl-6-methoxy-1,4-benzoquinone + H2O (R08773, EC 1.14.13.-). Catalysed by 2-octaprenyl-6-methoxyphenol hydroxylase: LJPFL01_3402.
2-Polyprenyl-6-methoxy-1,4-benzoquinone <=> 2-Polyprenyl-3-methyl-6-methoxy-1,4-benzoquinone. 2-Polyprenyl-6-methoxy-1,4-benzoquinone + S-Adenosyl-L-methionine <=> 2-Polyprenyl-3-methyl-6-methoxy-1,4-benzoquinone + S-Adenosyl-L-homocysteine (R08774). Catalysed by demethylmenaquinone methyltransferase / 2-methoxy-6-polyprenyl-1,4-benzoquinol methylase: LJPFL01_4076.
2-Polyprenyl-3-methyl-6-methoxy-1,4-benzoquinone <=> 2-Polyprenyl-3-methyl-5-hydroxy-6-methoxy-1,4-benzoquinone. 2-Polyprenyl-3-methyl-6-methoxy-1,4-benzoquinone + Reduced acceptor + Oxygen <=> 2-Polyprenyl-3-methyl-5-hydroxy-6-methoxy-1,4-benzoquinone + Acceptor + H2O (R08775, EC 1.14.13.-). Catalysed by 3-demethoxyubiquinol 3-hydroxylase: LJPFL01_1242.
D-Fructose 6-phosphate <=> D-Fructose 1,6-bisphosphate. ATP + D-Fructose 6-phosphate <=> ADP + D-Fructose 1,6-bisphosphate (R00756, EC 2.7.1.11). Catalysed by 6-phosphofructokinase 1: LJPFL01_4185; 6-phosphofructokinase 2: LJPFL01_1751.
D-Fructose 1,6-bisphosphate <=> Glycerone phosphate + D-Glyceraldehyde 3-phosphate (R01068, EC 4.1.2.13). Catalysed by fructose-bisphosphate aldolase, class II: LJPFL01_0338, LJPFL01_3414; fructose-bisphosphate aldolase, class I: LJPFL01_2766.
D-Glyceraldehyde 3-phosphate <=> Glycerone phosphate (R01015, EC 5.3.1.1). Catalysed by triosephosphate isomerase (TIM): LJPFL01_4180.
D-Glyceraldehyde 3-phosphate <=> 3-Phospho-D-glyceroyl phosphate. D-Glyceraldehyde 3-phosphate + Orthophosphate + NAD+ <=> 3-Phospho-D-glyceroyl phosphate + NADH + H+ (R01061, EC 1.2.1.12). Catalysed by glyceraldehyde 3-phosphate dehydrogenase (phosphorylating): LJPFL01_1703, LJPFL01_2023, LJPFL01_2413.
D-Glyceraldehyde 3-phosphate + D-Fructose 6-phosphate <=> D-Erythrose 4-phosphate + D-Xylulose 5-phosphate. D-Fructose 6-phosphate + D-Glyceraldehyde 3-phosphate <=> D-Erythrose 4-phosphate + D-Xylulose 5-phosphate (R01067, EC 2.2.1.1). Catalysed by transketolase: LJPFL01_2915, LJPFL01_2916, LJPFL01_3002, LJPFL01_3417.
D-Glyceraldehyde 3-phosphate + Sedoheptulose 7-phosphate <=> D-Xylulose 5-phosphate + D-Ribose 5-phosphate. Sedoheptulose 7-phosphate + D-Glyceraldehyde 3-phosphate <=> D-Ribose 5-phosphate + D-Xylulose 5-phosphate (R01641, EC 2.2.1.1). Catalysed by transketolase: LJPFL01_2915, LJPFL01_2916, LJPFL01_3002, LJPFL01_3417.
D-Ribose 5-phosphate <=> 5-Phospho-alpha-D-ribose 1-diphosphate. ATP + D-Ribose 5-phosphate <=> AMP + 5-Phospho-alpha-D-ribose 1-diphosphate (R01049, EC 2.7.6.1). Catalysed by ribose-phosphate pyrophosphokinase: LJPFL01_2377.
D-Glyceraldehyde 3-phosphate + Sedoheptulose 7-phosphate <=> D-Erythrose 4-phosphate + D-Fructose 6-phosphate. Sedoheptulose 7-phosphate + D-Glyceraldehyde 3-phosphate <=> D-Erythrose 4-phosphate + D-Fructose 6-phosphate (R08575, EC 2.2.1.2). Catalysed by transaldolase: LJPFL01_0648, LJPFL01_3001.
D-Fructose 6-phosphate <=> D-Fructose 1,6-bisphosphate. D-Fructose 1,6-bisphosphate + H2O <=> D-Fructose 6-phosphate + Orthophosphate (R00762, EC 3.1.3.11). Catalysed by fructose-1,6-bisphosphatase II: LJPFL01_4176; fructose-1,6-bisphosphatase I: LJPFL01_0468.
L-2-Aminoadipate <=> 2-Oxoadipate. L-2-Aminoadipate + 2-Oxoglutarate <=> 2-Oxoadipate + L-Glutamate (R01939, EC 2.6.1.39). Catalysed by 2-aminoadipate transaminase: LJPFL01_3172.
2-Oxoadipate <=> Glutaryl-CoA. 2-Oxoadipate + CoA + NAD+ <=> Glutaryl-CoA + CO2 + NADH + H+ (R01933, EC 1.2.1.-). Catalysed by dihydrolipoyl dehydrogenase: LJPFL01_0752; 2-oxoglutarate dehydrogenase E2 component (dihydrolipoamide succinyltransferase): LJPFL01_1283.
Indole <=> L-Tryptophan. L-Serine + Indole <=> L-Tryptophan + H2O (R00674, EC 4.2.1.20). Catalysed by tryptophan synthase alpha chain: LJPFL01_2321; tryptophan synthase beta chain: LJPFL01_2320.
S-Adenosyl-L-methionine <=> S-Adenosylmethioninamine. S-Adenosyl-L-methionine + H+ <=> S-Adenosylmethioninamine + CO2 (R00178, EC 4.1.1.50). Catalysed by S-adenosylmethionine decarboxylase: LJPFL01_0757.
Shikimate <=> 3-Dehydroshikimate. Shikimate + PQQ <=> 3-Dehydroshikimate + PQQH2 (R02415, EC 1.1.5.8). Catalysed by quinate dehydrogenase (quinone): LJPFL01_2031.
L-Arginine <=> L-Citrulline. L-Arginine + H2O <=> L-Citrulline + Ammonia (R00552, EC 3.5.3.6). Catalysed by arginine deiminase: LJPFL01_0502.
L-Arginine <=> Agmatine. L-Arginine <=> Agmatine + CO2 (R00566, EC 4.1.1.19). Catalysed by arginine decarboxylase: LJPFL01_3420.
Agmatine <=> Putrescine. Agmatine + H2O <=> Putrescine + Urea (R01157, EC 3.5.3.11). Catalysed by agmatinase: LJPFL01_3419.
Prephenate <=> 3-(4-Hydroxyphenyl)pyruvate. Prephenate + NAD+ <=> 3-(4-Hydroxyphenyl)pyruvate + CO2 + NADH + H+ (R01728, EC 1.3.1.12). Catalysed by chorismate mutase / prephenate dehydrogenase: LJPFL01_3134.
Isocitrate <=> Oxalosuccinate. Isocitrate + NADP+ <=> Oxalosuccinate + NADPH + H+ (R01899, EC 1.1.1.42). Catalysed by isocitrate dehydrogenase: LJPFL01_1673.
Oxalosuccinate <=> 2-Oxoglutarate. Oxalosuccinate <=> 2-Oxoglutarate + CO2 (R00268, EC 1.1.1.42). Catalysed by isocitrate dehydrogenase: LJPFL01_1673.
(S)-Malate <=> Oxaloacetate. (S)-Malate + Quinone <=> Oxaloacetate + Hydroquinone (R00361, EC 1.1.5.4). Catalysed by malate dehydrogenase (quinone): LJPFL01_2859.
(S)-Malate <=> Fumarate. (S)-Malate <=> Fumarate + H2O (R01082, EC 4.2.1.2). Catalysed by fumarate hydratase, class I: LJPFL01_1893, LJPFL01_2609; fumarate hydratase, class II: LJPFL01_1894.
D-Glucose 1-phosphate <=> alpha-D-Glucose 6-phosphate (R00959, EC 5.4.2.2). Catalysed by phosphoglucomutase: LJPFL01_1257.
alpha-D-Glucose 6-phosphate <=> beta-D-Glucose 6-phosphate (R02739, EC 5.1.3.15, 5.3.1.9). Catalysed by glucose-6-phosphate 1-epimerase: LJPFL01_1702; glucose-6-phosphate isomerase: LJPFL01_0231; glucose-6-phosphate isomerase, archaeal: LJPFL01_0666, LJPFL01_0667.
beta-D-Glucose 6-phosphate <=> D-Glucono-1,5-lactone 6-phosphate. beta-D-Glucose 6-phosphate + NADP+ <=> D-Glucono-1,5-lactone 6-phosphate + NADPH + H+ (R02736, EC 1.1.1.363, 1.1.1.49). Catalysed by glucose-6-phosphate 1-dehydrogenase: LJPFL01_2487.
D-Glucono-1,5-lactone 6-phosphate <=> 6-Phospho-D-gluconate. D-Glucono-1,5-lactone 6-phosphate + H2O <=> 6-Phospho-D-gluconate (R02035, EC 3.1.1.31). Catalysed by 6-phosphogluconolactonase: LJPFL01_0482, LJPFL01_1318.
6-Phospho-D-gluconate <=> D-Ribulose 5-phosphate. 6-Phospho-D-gluconate + NADP+ <=> D-Ribulose 5-phosphate + CO2 + NADPH + H+ (R01528, EC 1.1.1.44). Catalysed by 6-phosphogluconate dehydrogenase: LJPFL01_2705.
6-Phospho-D-gluconate <=> D-Ribulose 5-phosphate. 6-Phospho-D-gluconate + NAD+ <=> D-Ribulose 5-phosphate + CO2 + NADH + H+ (R10221, EC 1.1.1.343). Catalysed by 6-phosphogluconate dehydrogenase: LJPFL01_2705.
beta-D-Glucose 6-phosphate <=> D-Glucono-1,5-lactone 6-phosphate. beta-D-Glucose 6-phosphate + NAD+ <=> D-Glucono-1,5-lactone 6-phosphate + NADH + H+ (R10907, EC 1.1.1.363). Catalysed by glucose-6-phosphate 1-dehydrogenase: LJPFL01_2487.
alpha-D-Glucose 6-phosphate <=> beta-D-Fructose 6-phosphate (R02740, EC 5.3.1.9). Catalysed by glucose-6-phosphate isomerase: LJPFL01_0231; glucose-6-phosphate isomerase, archaeal: LJPFL01_0666, LJPFL01_0667.
alpha-D-Glucose 6-phosphate <=> D-Fructose 6-phosphate (R13199, EC 5.3.1.9). Catalysed by glucose-6-phosphate isomerase: LJPFL01_0231; glucose-6-phosphate isomerase, archaeal: LJPFL01_0666, LJPFL01_0667.
D-Glucose 1-phosphate <=> D-Glucose 6-phosphate (R08639, EC 5.4.2.2). Catalysed by phosphoglucomutase: LJPFL01_1257.
D-Glucose 6-phosphate <=> D-Glucose. ATP + D-Glucose <=> ADP + D-Glucose 6-phosphate (R00299, EC 2.7.1.2). Catalysed by glucokinase: LJPFL01_2966.
D-Gluconic acid <=> 6-Phospho-D-gluconate. ATP + D-Gluconic acid <=> ADP + 6-Phospho-D-gluconate (R01737, EC 2.7.1.12). Catalysed by gluconokinase: LJPFL01_0680, LJPFL01_3950.
D-Glucose <=> D-Glucono-1,5-lactone. D-Glucose + Ubiquinone <=> D-Glucono-1,5-lactone + Ubiquinol (R06620, EC 1.1.5.2). Catalysed by quinoprotein glucose dehydrogenase: LJPFL01_0761.
D-Glucose 6-phosphate <=> D-Fructose 6-phosphate (R00771, EC 5.3.1.9). Catalysed by glucose-6-phosphate isomerase: LJPFL01_0231; glucose-6-phosphate isomerase, archaeal: LJPFL01_0666, LJPFL01_0667.
1D-myo-Inositol 3-phosphate <=> myo-Inositol. 1D-myo-Inositol 3-phosphate + H2O <=> myo-Inositol + Orthophosphate (R01187, EC 3.1.3.25). Catalysed by myo-inositol-1(or 4)-monophosphatase: LJPFL01_2717, LJPFL01_3076.
Starch <=> D-Glucose 1-phosphate. Starch + Orthophosphate <=> Amylose + D-Glucose 1-phosphate (R02111, EC 2.4.1.1). Catalysed by glycogen phosphorylase: LJPFL01_3935, LJPFL01_3941; 4-alpha-glucanotransferase: LJPFL01_3934.
Starch <=> Maltose + Dextrin. Starch <=> Dextrin + Maltose (R02112, EC 3.2.1.1). Catalysed by alpha-amylase: LJPFL01_0154, LJPFL01_2575.
Maltodextrin <=> Maltose. Maltodextrin + H2O <=> Maltose (R11262, EC 3.2.1.1). Catalysed by alpha-amylase: LJPFL01_0154, LJPFL01_2575.
alpha,alpha-Trehalose <=> D-Glucose. alpha,alpha-Trehalose + H2O <=> 2 D-Glucose (R00010, EC 3.2.1.28). Catalysed by alpha,alpha-trehalase: LJPFL01_2418, LJPFL01_4027.
L-Homoserine <=> O-Succinyl-L-homoserine. Succinyl-CoA + L-Homoserine <=> CoA + O-Succinyl-L-homoserine (R01777, EC 2.3.1.46). Catalysed by homoserine O-succinyltransferase/O-acetyltransferase: LJPFL01_0217.
O-Succinyl-L-homoserine <=> Succinate + L-Cystathionine. O-Succinyl-L-homoserine + L-Cysteine <=> L-Cystathionine + Succinate (R03260, EC 2.5.1.48). Catalysed by cystathionine gamma-synthase: LJPFL01_4163.
Succinate <=> Fumarate. Succinate + NAD+ <=> Fumarate + NADH + H+ (R00402, EC 1.3.1.6). Catalysed by fumarate reductase (NADH): LJPFL01_2607.
Succinate <=> Succinyl-CoA. ATP + Succinate + CoA <=> ADP + Orthophosphate + Succinyl-CoA (R00405, EC 6.2.1.5). Catalysed by succinyl-CoA synthetase alpha subunit: LJPFL01_1285; succinyl-CoA synthetase beta subunit: LJPFL01_1284.
Succinate <=> Fumarate. Quinone + Succinate <=> Hydroquinone + Fumarate (R02164, EC 1.3.5.1). Catalysed by succinate dehydrogenase flavoprotein subunit: LJPFL01_1280; succinate dehydrogenase iron-sulfur subunit: LJPFL01_1281; succinate dehydrogenase cytochrome b subunit: LJPFL01_1278; succinate dehydrogenase membrane anchor subunit: LJPFL01_1279; succinate dehydrogenase flavoprotein subunit: LJPFL01_0392; succinate dehydrogenase iron-sulfur subunit: LJPFL01_0391; succinate dehydrogenase subunit C: LJPFL01_0390; succinate dehydrogenase subunit D: LJPFL01_0389.
L-Threonine <=> Glycine. L-Threonine <=> Glycine + Acetaldehyde (R00751, EC 4.1.2.48). Catalysed by threonine aldolase: LJPFL01_1432.
L-Threonine <=> 2-Oxobutanoate. L-Threonine <=> 2-Oxobutanoate + Ammonia (R00996, EC 4.3.1.19). Catalysed by threonine dehydratase: LJPFL01_3667, LJPFL01_4130.
Penicillin <=> 6-Aminopenicillanate. Penicillin + H2O <=> Carboxylate + 6-Aminopenicillanate (R02170, EC 3.5.1.11). Catalysed by penicillin G amidase: LJPFL01_0585.
Fe-coproporphyrin III <=> Coproporphyrin III. Fe-coproporphyrin III + 2 H+ <=> Coproporphyrin III + Fe2+ (R11329, EC 4.99.1.9). Catalysed by protoporphyrin/coproporphyrin ferrochelatase: LJPFL01_1039.
Aminofructose 6-phosphate <=> Iminoerythrose 4-phosphate. Aminofructose 6-phosphate + D-Ribose 5-phosphate <=> Iminoerythrose 4-phosphate + Sedoheptulose 7-phosphate (R06590, EC 2.2.1.1). Catalysed by transketolase: LJPFL01_2915, LJPFL01_2916, LJPFL01_3002, LJPFL01_3417.
Cadaverine <=> 5-Aminopentanal. Cadaverine + H2O + Oxygen <=> 5-Aminopentanal + Ammonia + Hydrogen peroxide (R06740, EC 1.4.3.21). Catalysed by primary-amine oxidase: LJPFL01_1998.
AMP <=> ADP. ATP + AMP <=> 2 ADP (R00127, EC 2.7.4.3). Catalysed by adenylate kinase: LJPFL01_1038.
IMP <=> 1-(5'-Phosphoribosyl)-5-formamido-4-imidazolecarboxamide. IMP + H2O <=> 1-(5'-Phosphoribosyl)-5-formamido-4-imidazolecarboxamide (R01127, EC 3.5.4.10). Catalysed by phosphoribosylaminoimidazolecarboxamide formyltransferase / IMP cyclohydrolase: LJPFL01_0216.
IMP <=> Xanthosine 5'-phosphate. IMP + NAD+ + H2O <=> Xanthosine 5'-phosphate + NADH + H+ (R01130, EC 1.1.1.205). Catalysed by IMP dehydrogenase: LJPFL01_3047.
Xanthosine 5'-phosphate <=> Xanthine. Xanthosine 5'-phosphate + Diphosphate <=> Xanthine + 5-Phospho-alpha-D-ribose 1-diphosphate (R02142, EC 2.4.2.22, 2.4.2.8). Catalysed by hypoxanthine phosphoribosyltransferase: LJPFL01_0762; xanthine phosphoribosyltransferase: LJPFL01_0853.
Xanthosine 5'-phosphate <=> Xanthosine. Xanthosine 5'-phosphate + H2O <=> Xanthosine + Orthophosphate (R02719, EC 3.1.3.5). Catalysed by 5'-nucleotidase: LJPFL01_1244; 5'/3'-nucleotidase: LJPFL01_3264; 5'-nucleotidase / UDP-sugar diphosphatase: LJPFL01_1044.
Xanthosine <=> Xanthine. Xanthosine + Orthophosphate <=> Xanthine + alpha-D-Ribose 1-phosphate (R02297, EC 2.4.2.1). Catalysed by purine-nucleoside phosphorylase: LJPFL01_0583; purine-nucleoside phosphorylase: LJPFL01_0622; purine/pyrimidine-nucleoside phosphorylase: LJPFL01_0935.
L-Asparagine <=> L-Aspartate. ATP + L-Aspartate + Ammonia <=> AMP + Diphosphate + L-Asparagine (R00483, EC 6.3.1.1). Catalysed by aspartate--ammonia ligase: LJPFL01_4253.
L-Asparagine <=> L-Aspartate. L-Asparagine + H2O <=> L-Aspartate + Ammonia (R00485, EC 3.5.1.1). Catalysed by L-asparaginase: LJPFL01_1709; L-asparaginase / beta-aspartyl-peptidase: LJPFL01_1388.
Sulfate <=> Adenylyl sulfate. ATP + Sulfate <=> Diphosphate + Adenylyl sulfate (R00529, EC 2.7.7.4). Catalysed by sulfate adenylyltransferase subunit 1: LJPFL01_3271; sulfate adenylyltransferase subunit 2: LJPFL01_3272.
L-Asparagine <=> L-Aspartate. ATP + L-Aspartate + L-Glutamine + H2O <=> AMP + Diphosphate + L-Asparagine + L-Glutamate (R00578, EC 6.3.5.4). Catalysed by asparagine synthase (glutamine-hydrolysing): LJPFL01_1243.
N-Acetylornithine <=> L-Ornithine. N-Acetylornithine + H2O <=> Acetate + L-Ornithine (R00669, EC 3.5.1.16). Catalysed by acetylornithine deacetylase: LJPFL01_4149.
Ethanol <=> Acetaldehyde. Ethanol + NADP+ <=> Acetaldehyde + NADPH + H+ (R00746, EC 1.1.1.2). Catalysed by alcohol/geraniol dehydrogenase (NADP+): LJPFL01_3756.
Ethanol <=> Acetaldehyde. Ethanol + NAD+ <=> Acetaldehyde + NADH + H+ (R00754, EC 1.1.1.1). Catalysed by S-(hydroxymethyl)glutathione dehydrogenase / alcohol dehydrogenase: LJPFL01_2029; acetaldehyde dehydrogenase / alcohol dehydrogenase: LJPFL01_2346; alcohol dehydrogenase, propanol-preferring: LJPFL01_2119; alcohol dehydrogenase: LJPFL01_4202.
5-Phosphoribosylamine <=> 5-Phospho-alpha-D-ribose 1-diphosphate. 5-Phosphoribosylamine + Diphosphate + L-Glutamate <=> L-Glutamine + 5-Phospho-alpha-D-ribose 1-diphosphate + H2O (R01072, EC 2.4.2.14). Catalysed by amidophosphoribosyltransferase: LJPFL01_2934.
L-Leucine <=> 4-Methyl-2-oxopentanoate. L-Leucine + 2-Oxoglutarate <=> 4-Methyl-2-oxopentanoate + L-Glutamate (R01090, EC 2.6.1.42). Catalysed by branched-chain amino acid aminotransferase: LJPFL01_4132.
alpha-D-Glucose <=> beta-D-Glucose (R01602, EC 5.1.3.3). Catalysed by aldose 1-epimerase: LJPFL01_1307, LJPFL01_3081.
beta-D-Glucose <=> beta-D-Glucose 6-phosphate. ATP + beta-D-Glucose <=> ADP + beta-D-Glucose 6-phosphate (R01600, EC 2.7.1.2). Catalysed by glucokinase: LJPFL01_2966.
Apo-[acyl-carrier protein] <=> Acyl-carrier protein. CoA + Apo-[acyl-carrier protein] <=> Adenosine 3',5'-bisphosphate + Acyl-carrier protein (R01625, EC 2.7.8.7). Catalysed by holo-[acyl-carrier protein] synthase: LJPFL01_3104; enterobactin synthetase component D / holo-[acyl-carrier protein] synthase: LJPFL01_1156.
alpha-D-Glucose <=> alpha-D-Glucose 6-phosphate. ATP + alpha-D-Glucose <=> ADP + alpha-D-Glucose 6-phosphate (R01786, EC 2.7.1.2). Catalysed by glucokinase: LJPFL01_2966.
(S)-3-Hydroxybutanoyl-CoA <=> Acetoacetyl-CoA. (S)-3-Hydroxybutanoyl-CoA + NAD+ <=> Acetoacetyl-CoA + NADH + H+ (R01975, EC 1.1.1.35). Catalysed by 3-hydroxyacyl-CoA dehydrogenase / enoyl-CoA hydratase / 3-hydroxybutyryl-CoA epimerase: LJPFL01_2956; 3-hydroxyacyl-CoA dehydrogenase / enoyl-CoA hydratase / 3-hydroxybutyryl-CoA epimerase / enoyl-CoA isomerase: LJPFL01_4065.
N-Acetylornithine <=> N-Acetyl-L-glutamate 5-semialdehyde. N-Acetylornithine + 2-Oxoglutarate <=> N-Acetyl-L-glutamate 5-semialdehyde + L-Glutamate (R02283, EC 2.6.1.11). Catalysed by acetylornithine/N-succinyldiaminopimelate aminotransferase: LJPFL01_3891.
Prunasin <=> Mandelonitrile. Prunasin + H2O <=> Mandelonitrile + D-Glucose (R02558, EC 3.2.1.21). Catalysed by beta-glucosidase: LJPFL01_2797.
Prunasin <=> Amygdalin. Prunasin + D-Glucose <=> Amygdalin + H2O (R02985, EC 3.2.1.21). Catalysed by beta-glucosidase: LJPFL01_2797.
(S)-3-Hydroxybutanoyl-CoA <=> Crotonoyl-CoA. (S)-3-Hydroxybutanoyl-CoA <=> Crotonoyl-CoA + H2O (R03026, EC 4.2.1.17). Catalysed by enoyl-CoA hydratase: LJPFL01_2005; 3-hydroxyacyl-CoA dehydrogenase / enoyl-CoA hydratase / 3-hydroxybutyryl-CoA epimerase: LJPFL01_2956; 3-hydroxyacyl-CoA dehydrogenase / enoyl-CoA hydratase / 3-hydroxybutyryl-CoA epimerase / enoyl-CoA isomerase: LJPFL01_4065.
5-Phosphoribosylamine <=> 5'-Phosphoribosylglycinamide. ATP + 5-Phosphoribosylamine + Glycine <=> ADP + Orthophosphate + 5'-Phosphoribosylglycinamide (R04144, EC 6.3.4.13). Catalysed by phosphoribosylamine---glycine ligase: LJPFL01_0215.
5'-Phosphoribosylglycinamide <=> 5'-Phosphoribosyl-N-formylglycinamide. 10-Formyltetrahydrofolate + 5'-Phosphoribosylglycinamide <=> Tetrahydrofolate + 5'-Phosphoribosyl-N-formylglycinamide (R04325, EC 2.1.2.2). Catalysed by phosphoribosylglycinamide formyltransferase 1: LJPFL01_3041.
5'-Phosphoribosyl-N-formylglycinamide <=> 2-(Formamido)-N1-(5'-phosphoribosyl)acetamidine. ATP + 5'-Phosphoribosyl-N-formylglycinamide + L-Glutamine + H2O <=> ADP + Orthophosphate + 2-(Formamido)-N1-(5'-phosphoribosyl)acetamidine + L-Glutamate (R04463, EC 6.3.5.3). Catalysed by phosphoribosylformylglycinamidine synthase: LJPFL01_3097.
2-(Formamido)-N1-(5'-phosphoribosyl)acetamidine <=> Aminoimidazole ribotide. ATP + 2-(Formamido)-N1-(5'-phosphoribosyl)acetamidine <=> ADP + Orthophosphate + Aminoimidazole ribotide (R04208, EC 6.3.3.1). Catalysed by phosphoribosylformylglycinamidine cyclo-ligase: LJPFL01_3040.
Aminoimidazole ribotide <=> 5-Carboxyamino-1-(5-phospho-D-ribosyl)imidazole. ATP + Aminoimidazole ribotide + HCO3- <=> ADP + Orthophosphate + 5-Carboxyamino-1-(5-phospho-D-ribosyl)imidazole (R07404, EC 6.3.4.18). Catalysed by 5-(carboxyamino)imidazole ribonucleotide synthase: LJPFL01_1064.
5-Carboxyamino-1-(5-phospho-D-ribosyl)imidazole <=> 1-(5-Phospho-D-ribosyl)-5-amino-4-imidazolecarboxylate (R07405, EC 5.4.99.18). Catalysed by 5-(carboxyamino)imidazole ribonucleotide mutase: LJPFL01_1065.
1-(5-Phospho-D-ribosyl)-5-amino-4-imidazolecarboxylate <=> 1-(5'-Phosphoribosyl)-5-amino-4-(N-succinocarboxamide)-imidazole. ATP + 1-(5-Phospho-D-ribosyl)-5-amino-4-imidazolecarboxylate + L-Aspartate <=> ADP + Orthophosphate + 1-(5'-Phosphoribosyl)-5-amino-4-(N-succinocarboxamide)-imidazole (R04591, EC 6.3.2.6). Catalysed by phosphoribosylaminoimidazole-succinocarboxamide synthase: LJPFL01_3024.
1-(5'-Phosphoribosyl)-5-amino-4-(N-succinocarboxamide)-imidazole <=> 1-(5'-Phosphoribosyl)-5-amino-4-imidazolecarboxamide. 1-(5'-Phosphoribosyl)-5-amino-4-(N-succinocarboxamide)-imidazole <=> Fumarate + 1-(5'-Phosphoribosyl)-5-amino-4-imidazolecarboxamide (R04559, EC 4.3.2.2). Catalysed by adenylosuccinate lyase: LJPFL01_1667.
1-(5'-Phosphoribosyl)-5-amino-4-imidazolecarboxamide <=> 1-(5'-Phosphoribosyl)-5-formamido-4-imidazolecarboxamide. 10-Formyltetrahydrofolate + 1-(5'-Phosphoribosyl)-5-amino-4-imidazolecarboxamide <=> Tetrahydrofolate + 1-(5'-Phosphoribosyl)-5-formamido-4-imidazolecarboxamide (R04560, EC 2.1.2.3). Catalysed by phosphoribosylaminoimidazolecarboxamide formyltransferase / IMP cyclohydrolase: LJPFL01_0216.
5'-Phosphoribosylglycinamide <=> 5'-Phosphoribosyl-N-formylglycinamide. Formate + ATP + 5'-Phosphoribosylglycinamide <=> ADP + Orthophosphate + 5'-Phosphoribosyl-N-formylglycinamide (R06974, EC 6.3.1.21). Catalysed by phosphoribosylglycinamide formyltransferase 2: LJPFL01_2484.
(2S,3S)-3-Hydroxy-2-methylbutanoyl-CoA <=> 2-Methylacetoacetyl-CoA. (2S,3S)-3-Hydroxy-2-methylbutanoyl-CoA + NAD+ <=> 2-Methylacetoacetyl-CoA + NADH + H+ (R04203, EC 1.1.1.35). Catalysed by 3-hydroxyacyl-CoA dehydrogenase / enoyl-CoA hydratase / 3-hydroxybutyryl-CoA epimerase: LJPFL01_2956; 3-hydroxyacyl-CoA dehydrogenase / enoyl-CoA hydratase / 3-hydroxybutyryl-CoA epimerase / enoyl-CoA isomerase: LJPFL01_4065.
(2S,3S)-3-Hydroxy-2-methylbutanoyl-CoA <=> 2-Methylbut-2-enoyl-CoA. (2S,3S)-3-Hydroxy-2-methylbutanoyl-CoA <=> 2-Methylbut-2-enoyl-CoA + H2O (R04204, EC 4.2.1.17). Catalysed by enoyl-CoA hydratase: LJPFL01_2005; 3-hydroxyacyl-CoA dehydrogenase / enoyl-CoA hydratase / 3-hydroxybutyryl-CoA epimerase: LJPFL01_2956; 3-hydroxyacyl-CoA dehydrogenase / enoyl-CoA hydratase / 3-hydroxybutyryl-CoA epimerase / enoyl-CoA isomerase: LJPFL01_4065.
2-Octaprenyl-6-methoxy-1,4-benzoquinone <=> 2-Octaprenyl-3-methyl-6-methoxy-1,4-benzoquinone. 2-Octaprenyl-6-methoxy-1,4-benzoquinone + S-Adenosyl-L-methionine <=> 2-Octaprenyl-3-methyl-6-methoxy-1,4-benzoquinone + S-Adenosyl-L-homocysteine (R04990). Catalysed by demethylmenaquinone methyltransferase / 2-methoxy-6-polyprenyl-1,4-benzoquinol methylase: LJPFL01_4076.
2-Octaprenyl-3-methyl-5-hydroxy-6-methoxy-1,4-benzoquinone <=> Ubiquinone-8. 2-Octaprenyl-3-methyl-5-hydroxy-6-methoxy-1,4-benzoquinone + S-Adenosyl-L-methionine <=> Ubiquinone-8 + S-Adenosyl-L-homocysteine (R05614, EC 2.1.1.64). Catalysed by 2-polyprenyl-6-hydroxyphenyl methylase / 3-demethylubiquinone-9 3-methyltransferase: LJPFL01_2871.
Links Sinigrin and Sinigrin-6-phosphate. Sinigrin + Protein N(pi)-phospho-L-histidine <=> Sinigrin-6-phosphate + Protein histidine (R13791, EC 2.7.1.-). Catalysed by beta-glucoside PTS system EIICBA component: LJPFL01_1018, LJPFL01_4080.
UDP-glucose <=> D-Glucose 1-phosphate. UTP + D-Glucose 1-phosphate <=> Diphosphate + UDP-glucose (R00289, EC 2.7.7.9). Catalysed by UTP--glucose-1-phosphate uridylyltransferase: LJPFL01_2349, LJPFL01_2721.
D-Fructose <=> D-Fructose 6-phosphate. ATP + D-Fructose <=> ADP + D-Fructose 6-phosphate (R00760, EC 2.7.1.4). Catalysed by fructokinase: LJPFL01_0937.
Sucrose <=> D-Fructose. Sucrose + H2O <=> D-Fructose + D-Glucose (R00801, EC 3.2.1.20). Catalysed by alpha-glucosidase: LJPFL01_0945, LJPFL01_1377.
UDP-glucose <=> alpha,alpha'-Trehalose 6-phosphate. UDP-glucose + alpha-D-Glucose 6-phosphate <=> UDP + alpha,alpha'-Trehalose 6-phosphate (R02737, EC 2.4.1.15). Catalysed by trehalose 6-phosphate synthase: LJPFL01_2538, LJPFL01_2812.
alpha,alpha'-Trehalose 6-phosphate <=> alpha,alpha-Trehalose. alpha,alpha'-Trehalose 6-phosphate + H2O <=> alpha,alpha-Trehalose + Orthophosphate (R02778, EC 3.1.3.12). Catalysed by trehalose 6-phosphate phosphatase: LJPFL01_2539.
Enzyme N6-(dihydrolipoyl)lysine + NAD+ <=> Enzyme N6-(lipoyl)lysine + NADH + H+ (R07618, EC 1.8.1.4). Catalysed by dihydrolipoyl dehydrogenase: LJPFL01_0752.
Sinigrin-6-phosphate + H2O <=> Allyl isothiocyanate + Sulfate + D-Glucose 6-phosphate (R13792, EC 3.2.1.86). Catalysed by 6-phospho-beta-glucosidase: LJPFL01_0042, LJPFL01_1372, LJPFL01_3039, LJPFL01_3238, LJPFL01_3346, LJPFL01_3396, LJPFL01_4081.

Other genes on the map:
LJPFL01_3939: Thiosulfate sulfurtransferase GlpE [K02439; EC 2.8.1.1]
LJPFL01_1626: phosphate acyltransferase, Acyl-ACP phosphotransacylase [K03621; EC 2.3.1.274]
LJPFL01_3697: lipid carrier protein [K24843]

Modules complete in this genome:
Valine/isoleucine biosynthesis, pyruvate => valine / 2-oxobutanoate => isoleucine (M00019)
Cysteine biosynthesis, serine => cysteine (M00021)
Shikimate pathway, phosphoenolpyruvate + erythrose-4P => chorismate (M00022)
Tryptophan biosynthesis, chorismate => tryptophan (M00023)
Phenylalanine biosynthesis, chorismate => phenylpyruvate => phenylalanine (M00024)
Riboflavin biosynthesis, plants and bacteria, GTP => riboflavin/FMN/FAD (M00125)
C10-C20 isoprenoid biosynthesis, bacteria (M00364)
Histidine biosynthesis, PRPP => histidine (M00026)
Glyoxylate cycle (M00012)
Menaquinone biosynthesis, chorismate (+ polyprenyl-PP) => menaquinol (M00116)
Ubiquinone biosynthesis, prokaryotes, chorismate (+ polyprenyl-PP) => ubiquinol (M00117)
Pantothenate biosynthesis, valine/L-aspartate => pantothenate (M00119)
Threonine biosynthesis, aspartate => homoserine => threonine (M00018)
Heme biosynthesis, plants and bacteria, glutamate => heme (M00121)
C5 isoprenoid biosynthesis, non-mevalonate pathway (M00096)
Leucine biosynthesis, 2-oxoisovalerate => 2-oxoisocaproate (M00432)
Siroheme biosynthesis, glutamyl-tRNA => siroheme (M00846)
Ubiquinone biosynthesis, O2-independent, prokaryotes, chorismate (+ polyprenyl-PP) => ubiquinol (M00989)

Related pathways:
Glycolysis / Gluconeogenesis; Citrate cycle (TCA cycle); Pentose phosphate pathway; Ascorbate and aldarate metabolism; Ubiquinone and other terpenoid-quinone biosynthesis; Arginine biosynthesis; Purine metabolism; Alanine, aspartate and glutamate metabolism; Glycine, serine and threonine metabolism; Monobactam biosynthesis; Cysteine and methionine metabolism; Valine, leucine and isoleucine degradation; Valine, leucine and isoleucine biosynthesis; Lysine biosynthesis; Carbapenem biosynthesis; Histidine metabolism; Tryptophan metabolism; Phenylalanine, tyrosine and tryptophan biosynthesis; Novobiocin biosynthesis; Phosphonate and phosphinate metabolism; Cyanoamino acid metabolism; Starch and sucrose metabolism; Streptomycin biosynthesis; Polyketide sugar unit biosynthesis; Acarbose and validamycin biosynthesis; Glycerophospholipid metabolism; alpha-Linolenic acid metabolism; Glyoxylate and dicarboxylate metabolism; Butanoate metabolism; Riboflavin metabolism; Pantothenate and CoA biosynthesis; Porphyrin metabolism; Terpenoid backbone biosynthesis; Biosynthesis of various plant secondary metabolites; Biosynthesis of siderophore group nonribosomal peptides
